KBase model GCF_000010605.1: Naphthalene degradation
Organism: Streptomyces griseus subsp. griseus NBRC 13350
3 reactions and 1 gene.
The model file names no subsystems; reactions are grouped by the subsystem or pathway that their identifiers have in BiGG, VMH, KEGG or MetaCyc, so a group may be only a fragment of its pathway.

1. salicylate,NADH:oxygen oxidoreductase (1-hydroxylating,decarboxylating) (rxn04724_c0), EC 1.14.13.1
   NADH + O2 + 2 H+ + 3-Methylsalicylate -> H2O + NAD + CO2 + 3-Methylcatechol  (cytosol)
   Genes: SGR_RS07490

2. salicylate,NADH:oxygen oxidoreductase (1-hydroxylating,decarboxylating) (rxn04748_c0), EC 1.14.13.1
   NADH + O2 + 2 H+ + m-Cresotic acid -> H2O + NAD + CO2 + 4-Methylcatechol  (cytosol)
   Genes: SGR_RS07490

3. salicylate,NADH:oxygen oxidoreductase (1-hydroxylating,decarboxylating) (rxn04745_c0), EC 1.14.13.1
   NADH + O2 + 2 H+ + 4-Hydroxymethylsalicylate -> H2O + NAD + CO2 + 4-Hydroxymethylcatechol  (cytosol)
   Genes: SGR_RS07490